One subsystem of filtered-Reactions.tbl (DriesClose/Validation-PaRMMoSaHN), a genome-scale metabolic model of an organism or community that the file does not name: 3 reactions and 1 gene.

1. ATP:D-glucose 6-phosphotransferase, EC 2.7.1.1, 2.7.1.2
   D-Glucose + ATP => H+ + ADP + D-glucose-6-phosphate  (cytosol)
   Genes: OCPOBL_00040

2. ATP:beta-D-glucose 6-phosphotransferase, EC 2.7.1.1, 2.7.1.2
   beta-D-Glucose + ATP => H+ + ADP + beta-D-Glucose 6-phosphate  (cytosol)
   Genes: OCPOBL_00040

3. ATP:alpha-D-glucose 6-phosphotransferase, EC 2.7.1.1, 2.7.1.2
   ATP + ALPHA-D-GLUCOSE => H+ + ADP + 6-O-phosphonato-alpha-D-glucopyranose  (cytosol)
   Genes: OCPOBL_00040

Subsystem: trehalose degradation II (cytosolic)